One subsystem of AGORA2 Clostridioides difficile QCD 76w55, a genome-scale metabolic model of Clostridioides difficile QCD 76w55, version 2.01: 3 reactions and 3 genes.

- D-arabino-6-Phospho-hex-3-ulose ⇌ D-Fructose 6-phosphate in the cytosol. 6-phospho-3-hexuloisomerase (EC 5.3.1.27), encoded by WP_009891378.1 or UAA_RS0217135. MetaNetX MNXR85335.
- alpha,beta-Dihydroxyethyl-ThDP + formaldehyde ⇌ glycerone + H+ + Thiamine diphosphate in the cytosol. alpha,beta-Dihydroxyethyl-TPP:formaldehyde glycolaldehydetransferase, encoded by WP_009892932.1.
- formaldehyde + D-xylulose 5-phosphate(2-) ⇌ glycerone + Glyceraldehyde 3-phosphate in the cytosol. D-Xylulose-5-phosphate:formaldehyde glycolaldehydetransferase, encoded by WP_009892932.1.

Genes: WP_009891378.1, UAA_RS0217135, WP_009892932.1

Subsystem: Methane metabolism